One subsystem of Generic genome-scale metabolic model of Homo sapiens (saracardoso/Metabolic_Models), a genome-scale metabolic model of Homo sapiens: 3 reactions and 2 genes.

1. HMR_8613
   2 aquacob(III)alamin + NADH → 2 cob(II)alamin + H+ + 2 H2O + NAD+  (cytosol)

2. HMR_8615, EC 2.5.1.17
   cob(II)alamin + NADH ⇌ cob(I)alamin + H+ + NAD+  (mitochondria)
   Genes: MMAB or MMAA

3. HMR_8616, EC 2.5.1.17
   ATP + cob(I)alamin + H+ ⇌ cobamide-coenzyme + triphosphate  (mitochondria)
   Genes: MMAB or MMAA

Subsystem: Vitamin B12 metabolism